Urea cycle in Pseudomonas fluorescens PfO-1
Subsystem of AGORA 1.03 Pseudomonas fluorescens PfO-1, a genome-scale metabolic model of Pseudomonas fluorescens PfO-1. It holds 7 reactions and 9 genes.

1. N-acetylglutamate synthase, EC 2.3.1.1
   Acetyl-CoA + L-glutamate(1-) -> N-acetyl-L-glutamate(2-) + Coenzyme A + proton  (cytosol)
   Genes: 205922.3.peg.5296 or 205922.3.peg.5366

2. Acetylornithine deacetylase, reversible
   N(2)-acetyl-L-ornithine + Water <-> acetate + Ornithine  (cytosol)
   Genes: g.353.peg.4286 or g.353.peg.2747

3. ornithine carbamoyltransferase, EC 2.1.3.3
   Carbamoyl phosphate + Ornithine <-> L-citrulline + proton + hydrogenphosphate  (cytosol)
   Genes: g.353.peg.4269 or g.353.peg.5309

4. Ornithine Decarboxylase, EC 4.1.1.17
   proton + Ornithine -> carbon dioxide + Putrescine  (cytosol)
   Genes: g.353.peg.5249

5. Spermidine Synthase, EC 2.5.1.16
   S-Adenosylmethioninamine + Putrescine -> 5-Methylthioadenosine + proton + Spermidine  (cytosol)
   Genes: g.353.peg.425

6. N-acetyl-g-glutamyl-phosphate reductase, EC 1.2.1.38
   2-acetamido-5-oxopentanoate + Nicotinamide adenine dinucleotide phosphate + hydrogenphosphate <-> N-acetyl-L-gamma-glutamyl phosphate(3-) + proton + Nicotinamide adenine dinucleotide phosphate - reduced  (cytosol)
   Genes: 205922.3.peg.5701

7. L-Glutamate 5-Semialdehyde Dehydratase (Spontaneous)
   L-Glutamate 5-semialdehyde -> 1-Pyrroline-5-carboxylate + Water + proton  (cytosol)
   Genes: unknown gene